AGORA2 Salmonella enterica subsp enterica serovar Newport str CVM 37978: Beta-alanine metabolism
Organism: Salmonella enterica subsp enterica serovar Newport str CVM 37978
9 reactions and 17 genes.

1. 1, 3-Diaminopropane:Oxygen Oxidoreductase (Deaminating)
   trimethylenediaminium + H2O + O2 → beta-Aminopropion aldehyde + Hydrogen peroxide + Ammonium  (cytosol)
   Genes: WP_001094307.1

2. Beta-Aminopropion Aldehyde:NAD+ Oxidoreductase
   beta-Aminopropion aldehyde + H2O + NAD+ → beta-alanine + 2 H+ + NADH  (cytosol)
   Genes: WP_000153505.1 or WP_000183994.1 or WP_001097680.1 or SEEN978_RS25790

3. beta-Alanyl-N(pai)-methyl-L-histidine hydrolase
   Anserine + H2O ⇌ 3-Methylhistidine + beta-alanine  (cytosol)
   Genes: WP_000444529.1

4. N-(D-1-carboxyethyl)-beta-alanine:NAD+ oxidoreductase(beta-alanine-forming)
   beta-Alanopine + H2O + NAD+ ⇌ beta-alanine + H+ + NADH + Pyruvate  (cytosol)
   Genes: WP_000624379.1 or SEEN978_RS32755

5. N-Acetyl-beta-alanine amidohydrolase
   H2O + N-Acetyl-beta-alanine ⇌ Acetate + beta-alanine  (cytosol)
   Genes: WP_000271186.1 or SEEN978_RS44810

6. Aminobutyraldehyde Dehydrogenase, EC 1.2.1.-, 1.2.1.19, 1.2.1.3
   4-Aminobutanal + H2O + NAD+ → 4-Aminobutanoate + 2 H+ + NADH  (cytosol)
   Genes: (WP_001097680.1 or SEEN978_RS25790 or WP_000153505.1 or WP_000183994.1) or SEEN978_RS41015 or (SEEN978_RS45570 or WP_001289141.1 or WP_000799940.1)

7. 4-Aminobutyraldehyde:nad[c]+ oxidoreductase, EC 1.2.1.3
   4-Aminobutanal + H2O + NADP+ ⇌ 4-Aminobutanoate + 2 H+ + NADPH  (cytosol)
   Genes: SEEN978_RS25790 or WP_001097680.1 or WP_000183994.1 or WP_000153505.1

8. Aspartate 1-Decarboxylase, EC 4.1.1.11, 4.1.1.15
   L-aspartate + H+ → beta-alanine + CO2  (cytosol)
   Genes: 858310.3.1646.peg

9. beta-Alanyl-CoA cmmonia-lyase
   beta-Alanyl-CoA ⇌ H+ + Ammonium + acryloyl-CoA(4-)  (cytosol)
   Genes: WP_001230047.1 or SEEN978_RS33410

Genes: WP_001094307.1, WP_001097680.1, SEEN978_RS25790, WP_000153505.1, WP_000183994.1, SEEN978_RS41015, SEEN978_RS45570, WP_001289141.1, WP_000799940.1, 858310.3.1646.peg, WP_001230047.1, SEEN978_RS33410, WP_000444529.1, WP_000624379.1, SEEN978_RS32755, WP_000271186.1, SEEN978_RS44810